Mus musculus (SchroederLabWSU/ecMMU1868-TPS): Fatty acid oxidation (part 6 of 16)
Organism: Mus musculus
2837 reactions and 84 genes.

reaction | equation | compartment | EC | gene rule | PMID
RE3172 (reversible) | Trans,Cis,Cis,Cis,Cis-2,10,13,16,19-Docosapentaenoyl Coenzyme A + Water => 3(S)-Hydroxy-Docosa-10,13,16,19-All-Cis-Tetraenoyl Coenzyme A | cytoplasm | - | - | -
RE3171 (reversible) | 3(S)-Hydroxy-Docosa-10,13,16,19-All-Cis-Tetraenoyl Coenzyme A + Nicotinamide Adenine Dinucleotide Phosphate => 3-Oxo-Docosa-10,13,16,19-All-Cis-Tetraenoyl Coenzyme A + Proton + Nicotinamide Adenine Dinucleotide Phosphate - Reduced | cytoplasm | - | - | -
RE3171 | 3-Oxo-Docosa-10,13,16,19-All-Cis-Tetraenoyl Coenzyme A + Proton + Nicotinamide Adenine Dinucleotide Phosphate - Reduced => 3(S)-Hydroxy-Docosa-10,13,16,19-All-Cis-Tetraenoyl Coenzyme A + Nicotinamide Adenine Dinucleotide Phosphate | cytoplasm | - | - | -
RE3172 | 3(S)-Hydroxy-Docosa-10,13,16,19-All-Cis-Tetraenoyl Coenzyme A => Trans,Cis,Cis,Cis,Cis-2,10,13,16,19-Docosapentaenoyl Coenzyme A + Water | cytoplasm | - | - | -
Carnitine O-Palmitoyltransferase | (11Z,14Z)-Icosadienoyl Coenzyme A + L-Carnitine => 11Z,14Z-Eicosadienoylcarnitine + Coenzyme A | cytoplasm | - | Cpt1a | -
Carnitine O-Palmitoyltransferase (reversible) | 11Z,14Z-Eicosadienoylcarnitine + Coenzyme A => (11Z,14Z)-Icosadienoyl Coenzyme A + L-Carnitine | cytoplasm | - | Cpt1a | -
Acylcoa Hydrolase, Cis, Cis-11, 14-Eicosadienoyl Coenzyme A | (11Z,14Z)-Icosadienoyl Coenzyme A + Water => Coenzyme A + Cis,Cis-11,14-Eicosadienoic Acid + Proton | cytoplasm | - | - | -
Palmitoyl Coenzyme A Hydrolase | (11Z,14Z)-Icosadienoyl Coenzyme A + Water => 11Z,14Z-Eicosadienoic Acid + Coenzyme A + Proton | cytoplasm | - | Acot7 | -
Palmitoyl Coenzyme A Hydrolase | (11Z,14Z)-Icosadienoyl Coenzyme A + Water => 11Z,14Z-Eicosadienoic Acid + Coenzyme A + Proton | cytoplasm | - | Acot2 | -
Palmitoyl Coenzyme A Hydrolase | (11Z,14Z)-Icosadienoyl Coenzyme A + Water => 11Z,14Z-Eicosadienoic Acid + Coenzyme A + Proton | cytoplasm | - | Baat | -
Palmitoyl Coenzyme A Hydrolase | (11Z,14Z)-Icosadienoyl Coenzyme A + Water => 11Z,14Z-Eicosadienoic Acid + Coenzyme A + Proton | cytoplasm | - | Acot4 | -
Palmitoyl Coenzyme A Hydrolase | (11Z,14Z)-Icosadienoyl Coenzyme A + Water => 11Z,14Z-Eicosadienoic Acid + Coenzyme A + Proton | cytoplasm | - | Acot3 | -
Palmitoyl Coenzyme A Hydrolase | (11Z,14Z)-Icosadienoyl Coenzyme A + Water => 11Z,14Z-Eicosadienoic Acid + Coenzyme A + Proton | cytoplasm | - | Acot6 | -
Carnitine O-Palmitoyltransferase | (11Z,14Z)-Icosadienoyl Coenzyme A + L-Carnitine => 11Z,14Z-Eicosadienoylcarnitine + Coenzyme A | cytoplasm | - | Cpt1c | -
Carnitine O-Palmitoyltransferase (reversible) | 11Z,14Z-Eicosadienoylcarnitine + Coenzyme A => (11Z,14Z)-Icosadienoyl Coenzyme A + L-Carnitine | cytoplasm | - | Cpt1c | -
Carnitine O-Palmitoyltransferase | (11Z,14Z)-Icosadienoyl Coenzyme A + L-Carnitine => 11Z,14Z-Eicosadienoylcarnitine + Coenzyme A | cytoplasm | - | Cpt1b | -
Carnitine O-Palmitoyltransferase (reversible) | 11Z,14Z-Eicosadienoylcarnitine + Coenzyme A => (11Z,14Z)-Icosadienoyl Coenzyme A + L-Carnitine | cytoplasm | - | Cpt1b | -
RE3164 (reversible) | (11Z,14Z)-Icosadienoyl Coenzyme A + Nicotinamide Adenine Dinucleotide Phosphate => Trans,Cis,Cis-2,11,14-Eicosatrienoyl Coenzyme A + Proton + Nicotinamide Adenine Dinucleotide Phosphate - Reduced | cytoplasm | - | - | -
Hydrolysis of Trans, Cis, Cis-2, 11, 14-Eicosatrienoyl Coenzyme A to Trans, Cis, Cis-2, 11, 14-Eicosatrienoic Acid | Trans,Cis,Cis-2,11,14-Eicosatrienoyl Coenzyme A + Water => Coenzyme A + Trans,Cis,Cis-2,11,14-Eicosatrienoic Acid + Proton | cytoplasm | - | Acot3 | -
Hydrolysis of Trans, Cis, Cis-2, 11, 14-Eicosatrienoyl Coenzyme A to Trans, Cis, Cis-2, 11, 14-Eicosatrienoic Acid | Trans,Cis,Cis-2,11,14-Eicosatrienoyl Coenzyme A + Water => Coenzyme A + Trans,Cis,Cis-2,11,14-Eicosatrienoic Acid + Proton | cytoplasm | - | Acot7 | -
Hydrolysis of Trans, Cis, Cis-2, 11, 14-Eicosatrienoyl Coenzyme A to Trans, Cis, Cis-2, 11, 14-Eicosatrienoic Acid | Trans,Cis,Cis-2,11,14-Eicosatrienoyl Coenzyme A + Water => Coenzyme A + Trans,Cis,Cis-2,11,14-Eicosatrienoic Acid + Proton | cytoplasm | - | Acot11 | -
Hydrolysis of Trans, Cis, Cis-2, 11, 14-Eicosatrienoyl Coenzyme A to Trans, Cis, Cis-2, 11, 14-Eicosatrienoic Acid | Trans,Cis,Cis-2,11,14-Eicosatrienoyl Coenzyme A + Water => Coenzyme A + Trans,Cis,Cis-2,11,14-Eicosatrienoic Acid + Proton | cytoplasm | - | Acot13 | -
RE3163 (reversible) | Trans,Cis,Cis-2,11,14-Eicosatrienoyl Coenzyme A + Water => (3S)-Hydroxy-Eicosa-Cis,Cis-11,14-Dienoyl Coenzyme A | cytoplasm | - | - | -
RE3162 (reversible) | (3S)-Hydroxy-Eicosa-Cis,Cis-11,14-Dienoyl Coenzyme A + Nicotinamide Adenine Dinucleotide Phosphate => 3-Oxoeicosa-Cis,Cis-11,14-Dienoyl Coenzyme A + Proton + Nicotinamide Adenine Dinucleotide Phosphate - Reduced | cytoplasm | - | - | -
RE3162 | 3-Oxoeicosa-Cis,Cis-11,14-Dienoyl Coenzyme A + Proton + Nicotinamide Adenine Dinucleotide Phosphate - Reduced => (3S)-Hydroxy-Eicosa-Cis,Cis-11,14-Dienoyl Coenzyme A + Nicotinamide Adenine Dinucleotide Phosphate | cytoplasm | - | - | -
RE3163 | (3S)-Hydroxy-Eicosa-Cis,Cis-11,14-Dienoyl Coenzyme A => Trans,Cis,Cis-2,11,14-Eicosatrienoyl Coenzyme A + Water | cytoplasm | - | - | -
RE3164 | Trans,Cis,Cis-2,11,14-Eicosatrienoyl Coenzyme A + Proton + Nicotinamide Adenine Dinucleotide Phosphate - Reduced => (11Z,14Z)-Icosadienoyl Coenzyme A + Nicotinamide Adenine Dinucleotide Phosphate | cytoplasm | - | - | -
Carnitine O-Palmitoyltransferase | 13Z,16Z-Docosadienoyl Coenzyme A + L-Carnitine => 13Z,16Z-Docosadienoylcarnitine + Coenzyme A + Proton | cytoplasm | - | Cpt1a | -
Carnitine O-Palmitoyltransferase (reversible) | 13Z,16Z-Docosadienoylcarnitine + Coenzyme A + Proton => 13Z,16Z-Docosadienoyl Coenzyme A + L-Carnitine | cytoplasm | - | Cpt1a | -
Palmitoyl Coenzyme A Hydrolase | 13Z,16Z-Docosadienoyl Coenzyme A + Water => 13Z,16Z-Docosadienoic Acid + Coenzyme A + Proton | cytoplasm | - | Acot7 | -
Palmitoyl Coenzyme A Hydrolase | 13Z,16Z-Docosadienoyl Coenzyme A + Water => 13Z,16Z-Docosadienoic Acid + Coenzyme A + Proton | cytoplasm | - | Acot2 | -
Palmitoyl Coenzyme A Hydrolase | 13Z,16Z-Docosadienoyl Coenzyme A + Water => 13Z,16Z-Docosadienoic Acid + Coenzyme A + Proton | cytoplasm | - | Baat | -
Palmitoyl Coenzyme A Hydrolase | 13Z,16Z-Docosadienoyl Coenzyme A + Water => 13Z,16Z-Docosadienoic Acid + Coenzyme A + Proton | cytoplasm | - | Acot4 | -
Palmitoyl Coenzyme A Hydrolase | 13Z,16Z-Docosadienoyl Coenzyme A + Water => 13Z,16Z-Docosadienoic Acid + Coenzyme A + Proton | cytoplasm | - | Acot3 | -
Palmitoyl Coenzyme A Hydrolase | 13Z,16Z-Docosadienoyl Coenzyme A + Water => 13Z,16Z-Docosadienoic Acid + Coenzyme A + Proton | cytoplasm | - | Acot6 | -
Carnitine O-Palmitoyltransferase | 13Z,16Z-Docosadienoyl Coenzyme A + L-Carnitine => 13Z,16Z-Docosadienoylcarnitine + Coenzyme A + Proton | cytoplasm | - | Cpt1c | -
Carnitine O-Palmitoyltransferase (reversible) | 13Z,16Z-Docosadienoylcarnitine + Coenzyme A + Proton => 13Z,16Z-Docosadienoyl Coenzyme A + L-Carnitine | cytoplasm | - | Cpt1c | -
Carnitine O-Palmitoyltransferase | 13Z,16Z-Docosadienoyl Coenzyme A + L-Carnitine => 13Z,16Z-Docosadienoylcarnitine + Coenzyme A + Proton | cytoplasm | - | Cpt1b | -
Carnitine O-Palmitoyltransferase (reversible) | 13Z,16Z-Docosadienoylcarnitine + Coenzyme A + Proton => 13Z,16Z-Docosadienoyl Coenzyme A + L-Carnitine | cytoplasm | - | Cpt1b | -
Carnitine O-Palmitoyltransferase | 10Z,13Z,16Z-Docosatrienoyl Coenzyme A + L-Carnitine => 10Z,13Z,16Z-Docosatrienoylcarnitine + Coenzyme A | cytoplasm | - | Cpt1a | -
Carnitine O-Palmitoyltransferase (reversible) | 10Z,13Z,16Z-Docosatrienoylcarnitine + Coenzyme A => 10Z,13Z,16Z-Docosatrienoyl Coenzyme A + L-Carnitine | cytoplasm | - | Cpt1a | -
Palmitoyl Coenzyme A Hydrolase | 10Z,13Z,16Z-Docosatrienoyl Coenzyme A + Water => 10Z,13Z,16Z-Docosatriynoic Acid + Coenzyme A + Proton | cytoplasm | - | Acot7 | -
Palmitoyl Coenzyme A Hydrolase | 10Z,13Z,16Z-Docosatrienoyl Coenzyme A + Water => 10Z,13Z,16Z-Docosatriynoic Acid + Coenzyme A + Proton | cytoplasm | - | Acot2 | -
Palmitoyl Coenzyme A Hydrolase | 10Z,13Z,16Z-Docosatrienoyl Coenzyme A + Water => 10Z,13Z,16Z-Docosatriynoic Acid + Coenzyme A + Proton | cytoplasm | - | Baat | -
Palmitoyl Coenzyme A Hydrolase | 10Z,13Z,16Z-Docosatrienoyl Coenzyme A + Water => 10Z,13Z,16Z-Docosatriynoic Acid + Coenzyme A + Proton | cytoplasm | - | Acot4 | -
Palmitoyl Coenzyme A Hydrolase | 10Z,13Z,16Z-Docosatrienoyl Coenzyme A + Water => 10Z,13Z,16Z-Docosatriynoic Acid + Coenzyme A + Proton | cytoplasm | - | Acot3 | -
Palmitoyl Coenzyme A Hydrolase | 10Z,13Z,16Z-Docosatrienoyl Coenzyme A + Water => 10Z,13Z,16Z-Docosatriynoic Acid + Coenzyme A + Proton | cytoplasm | - | Acot6 | -
Carnitine O-Palmitoyltransferase | 10Z,13Z,16Z-Docosatrienoyl Coenzyme A + L-Carnitine => 10Z,13Z,16Z-Docosatrienoylcarnitine + Coenzyme A | cytoplasm | - | Cpt1c | -
Carnitine O-Palmitoyltransferase (reversible) | 10Z,13Z,16Z-Docosatrienoylcarnitine + Coenzyme A => 10Z,13Z,16Z-Docosatrienoyl Coenzyme A + L-Carnitine | cytoplasm | - | Cpt1c | -
Carnitine O-Palmitoyltransferase | 10Z,13Z,16Z-Docosatrienoyl Coenzyme A + L-Carnitine => 10Z,13Z,16Z-Docosatrienoylcarnitine + Coenzyme A | cytoplasm | - | Cpt1b | -
Carnitine O-Palmitoyltransferase (reversible) | 10Z,13Z,16Z-Docosatrienoylcarnitine + Coenzyme A => 10Z,13Z,16Z-Docosatrienoyl Coenzyme A + L-Carnitine | cytoplasm | - | Cpt1b | -
RE3168 (reversible) | 10Z,13Z,16Z-Docosatrienoyl Coenzyme A + Nicotinamide Adenine Dinucleotide Phosphate => Trans,Cis,Cis,Cis-2,10,13,16-Docosatetraenoyl Coenzyme A + Proton + Nicotinamide Adenine Dinucleotide Phosphate - Reduced | cytoplasm | - | - | -
RE3167 (reversible) | Trans,Cis,Cis,Cis-2,10,13,16-Docosatetraenoyl Coenzyme A + Water => 3(S)-Hydroxy-10,13,16-All-Cis-Docosatrienoyl Coenzyme A | cytoplasm | - | - | -
RE3166 (reversible) | 3(S)-Hydroxy-10,13,16-All-Cis-Docosatrienoyl Coenzyme A + Nicotinamide Adenine Dinucleotide Phosphate => 3-Oxo-Docosa-Cis,Cis,Cis-10,13,16-Trienoyl Coenzyme A + Proton + Nicotinamide Adenine Dinucleotide Phosphate - Reduced | cytoplasm | - | - | -
RE3166 | 3-Oxo-Docosa-Cis,Cis,Cis-10,13,16-Trienoyl Coenzyme A + Proton + Nicotinamide Adenine Dinucleotide Phosphate - Reduced => 3(S)-Hydroxy-10,13,16-All-Cis-Docosatrienoyl Coenzyme A + Nicotinamide Adenine Dinucleotide Phosphate | cytoplasm | - | - | -
RE3167 | 3(S)-Hydroxy-10,13,16-All-Cis-Docosatrienoyl Coenzyme A => Trans,Cis,Cis,Cis-2,10,13,16-Docosatetraenoyl Coenzyme A + Water | cytoplasm | - | - | -
RE3168 | Trans,Cis,Cis,Cis-2,10,13,16-Docosatetraenoyl Coenzyme A + Proton + Nicotinamide Adenine Dinucleotide Phosphate - Reduced => 10Z,13Z,16Z-Docosatrienoyl Coenzyme A + Nicotinamide Adenine Dinucleotide Phosphate | cytoplasm | - | - | -
Carnitine fatty-acyl transferase | L-Carnitine + Heptadecanoyl Coenzyme A => Coenzyme A + Heptadecanoylcarnitine | cytoplasm | - | Cpt1b | -
Carnitine fatty-acyl transferase (reversible) | Coenzyme A + Heptadecanoylcarnitine => L-Carnitine + Heptadecanoyl Coenzyme A | cytoplasm | - | Cpt1b | -
Carnitine fatty-acyl transferase | L-Carnitine + Heptadecanoyl Coenzyme A => Coenzyme A + Heptadecanoylcarnitine | cytoplasm | - | Cpt1a | -
Carnitine fatty-acyl transferase (reversible) | Coenzyme A + Heptadecanoylcarnitine => L-Carnitine + Heptadecanoyl Coenzyme A | cytoplasm | - | Cpt1a | -
Carnitine fatty-acyl transferase | L-Carnitine + Heptadecanoyl Coenzyme A => Coenzyme A + Heptadecanoylcarnitine | cytoplasm | - | Cpt1c | -
Carnitine fatty-acyl transferase (reversible) | Coenzyme A + Heptadecanoylcarnitine => L-Carnitine + Heptadecanoyl Coenzyme A | cytoplasm | - | Cpt1c | -
Carnitine O-palmitoyltransferase | L-Carnitine + (6Z,9Z)-Octadecadienoyl Coenzyme A => Coenzyme A + 6Z,9Z-Octadecadienoylcarnitine | cytoplasm | - | Cpt1b | -
Carnitine O-palmitoyltransferase (reversible) | Coenzyme A + 6Z,9Z-Octadecadienoylcarnitine => L-Carnitine + (6Z,9Z)-Octadecadienoyl Coenzyme A | cytoplasm | - | Cpt1b | -
Carnitine O-palmitoyltransferase | L-Carnitine + (6Z,9Z)-Octadecadienoyl Coenzyme A => Coenzyme A + 6Z,9Z-Octadecadienoylcarnitine | cytoplasm | - | Cpt1c | -
Carnitine O-palmitoyltransferase (reversible) | Coenzyme A + 6Z,9Z-Octadecadienoylcarnitine => L-Carnitine + (6Z,9Z)-Octadecadienoyl Coenzyme A | cytoplasm | - | Cpt1c | -
Carnitine O-palmitoyltransferase | L-Carnitine + (6Z,9Z)-Octadecadienoyl Coenzyme A => Coenzyme A + 6Z,9Z-Octadecadienoylcarnitine | cytoplasm | - | Cpt1a | -
Carnitine O-palmitoyltransferase (reversible) | Coenzyme A + 6Z,9Z-Octadecadienoylcarnitine => L-Carnitine + (6Z,9Z)-Octadecadienoyl Coenzyme A | cytoplasm | - | Cpt1a | -
Carnitine O-palmitoyltransferase | L-Carnitine + Linoleic Coenzyme A => Coenzyme A + Linoleyl Carnitine | cytoplasm | - | Cpt1b | -
Carnitine O-palmitoyltransferase (reversible) | Coenzyme A + Linoleyl Carnitine => L-Carnitine + Linoleic Coenzyme A | cytoplasm | - | Cpt1b | -
Carnitine O-palmitoyltransferase | L-Carnitine + Linoleic Coenzyme A => Coenzyme A + Linoleyl Carnitine | cytoplasm | - | Cpt1c | -
Carnitine O-palmitoyltransferase (reversible) | Coenzyme A + Linoleyl Carnitine => L-Carnitine + Linoleic Coenzyme A | cytoplasm | - | Cpt1c | -
Carnitine O-palmitoyltransferase | L-Carnitine + Linoleic Coenzyme A => Coenzyme A + Linoleyl Carnitine | cytoplasm | - | Cpt1a | -
Carnitine O-palmitoyltransferase (reversible) | Coenzyme A + Linoleyl Carnitine => L-Carnitine + Linoleic Coenzyme A | cytoplasm | - | Cpt1a | -
Carnitine O-palmitoyltransferase | L-Carnitine + Alpha-Linolenoyl Coenzyme A => Coenzyme A + Alpha-Linolenyl Carnitine | cytoplasm | - | Cpt1b | -
Carnitine O-palmitoyltransferase (reversible) | Coenzyme A + Alpha-Linolenyl Carnitine => L-Carnitine + Alpha-Linolenoyl Coenzyme A | cytoplasm | - | Cpt1b | -
Carnitine O-palmitoyltransferase | L-Carnitine + Alpha-Linolenoyl Coenzyme A => Coenzyme A + Alpha-Linolenyl Carnitine | cytoplasm | - | Cpt1c | -
Carnitine O-palmitoyltransferase (reversible) | Coenzyme A + Alpha-Linolenyl Carnitine => L-Carnitine + Alpha-Linolenoyl Coenzyme A | cytoplasm | - | Cpt1c | -
Carnitine O-palmitoyltransferase | L-Carnitine + Alpha-Linolenoyl Coenzyme A => Coenzyme A + Alpha-Linolenyl Carnitine | cytoplasm | - | Cpt1a | -
Carnitine O-palmitoyltransferase (reversible) | Coenzyme A + Alpha-Linolenyl Carnitine => L-Carnitine + Alpha-Linolenoyl Coenzyme A | cytoplasm | - | Cpt1a | -
Carnitine O-palmitoyltransferase | L-Carnitine + Gamma-Linolenoyl Coenzyme A => Coenzyme A + Gamma-Linolenoylcarnitine | cytoplasm | - | Cpt1b | -
Carnitine O-palmitoyltransferase (reversible) | Coenzyme A + Gamma-Linolenoylcarnitine => L-Carnitine + Gamma-Linolenoyl Coenzyme A | cytoplasm | - | Cpt1b | -
Carnitine O-palmitoyltransferase | L-Carnitine + Gamma-Linolenoyl Coenzyme A => Coenzyme A + Gamma-Linolenoylcarnitine | cytoplasm | - | Cpt1c | -
Carnitine O-palmitoyltransferase (reversible) | Coenzyme A + Gamma-Linolenoylcarnitine => L-Carnitine + Gamma-Linolenoyl Coenzyme A | cytoplasm | - | Cpt1c | -
Carnitine O-palmitoyltransferase | L-Carnitine + Gamma-Linolenoyl Coenzyme A => Coenzyme A + Gamma-Linolenoylcarnitine | cytoplasm | - | Cpt1a | -
Carnitine O-palmitoyltransferase (reversible) | Coenzyme A + Gamma-Linolenoylcarnitine => L-Carnitine + Gamma-Linolenoyl Coenzyme A | cytoplasm | - | Cpt1a | -
Transport of 11-Octadecenoyl Carnitine into the Mitochondrial Matrix | L-Carnitine + 11-Octadecenoyl Coenzyme A => Coenzyme A + 11-Octadecenoyl Carnitine | cytoplasm | - | Cpt1a | -
Transport of 11-Octadecenoyl Carnitine into the Mitochondrial Matrix (reversible) | Coenzyme A + 11-Octadecenoyl Carnitine => L-Carnitine + 11-Octadecenoyl Coenzyme A | cytoplasm | - | Cpt1a | -
Transport of 11-Octadecenoyl Carnitine into the Mitochondrial Matrix | L-Carnitine + 11-Octadecenoyl Coenzyme A => Coenzyme A + 11-Octadecenoyl Carnitine | cytoplasm | - | Cpt1b | -
Transport of 11-Octadecenoyl Carnitine into the Mitochondrial Matrix (reversible) | Coenzyme A + 11-Octadecenoyl Carnitine => L-Carnitine + 11-Octadecenoyl Coenzyme A | cytoplasm | - | Cpt1b | -
Transport of 11-Octadecenoyl Carnitine into the Mitochondrial Matrix | L-Carnitine + 11-Octadecenoyl Coenzyme A => Coenzyme A + 11-Octadecenoyl Carnitine | cytoplasm | - | Cpt1c | -
Transport of 11-Octadecenoyl Carnitine into the Mitochondrial Matrix (reversible) | Coenzyme A + 11-Octadecenoyl Carnitine => L-Carnitine + 11-Octadecenoyl Coenzyme A | cytoplasm | - | Cpt1c | -
Transport of Octadecenoyl Coenzyme A into Mitochondrial Matrix | L-Carnitine + Octadecenoyl Coenzyme A => Coenzyme A + Octadecenoyl Carnitine (Hypothetical, Position Of Double Bond Unknown) | cytoplasm | - | Cpt1a | -
Transport of Octadecenoyl Coenzyme A into Mitochondrial Matrix | Octadecenoyl Carnitine (Hypothetical, Position Of Double Bond Unknown) [cytoplasm] => Octadecenoyl Carnitine (Hypothetical, Position Of Double Bond Unknown) [mitochondrion] | several | - | Slc25a20 | -
Transport of Octadecenoyl Coenzyme A into Mitochondrial Matrix (reversible) | Octadecenoyl Carnitine (Hypothetical, Position Of Double Bond Unknown) [mitochondrion] => Octadecenoyl Carnitine (Hypothetical, Position Of Double Bond Unknown) [cytoplasm] | several | - | Slc25a20 | -
Transport of Octadecenoyl Coenzyme A into Mitochondrial Matrix (reversible) | Coenzyme A + Octadecenoyl Carnitine (Hypothetical, Position Of Double Bond Unknown) => L-Carnitine + Octadecenoyl Coenzyme A | cytoplasm | - | Cpt1a | -
Transport of Octadecenoyl Coenzyme A into Mitochondrial Matrix | L-Carnitine + Octadecenoyl Coenzyme A => Coenzyme A + Octadecenoyl Carnitine (Hypothetical, Position Of Double Bond Unknown) | cytoplasm | - | Cpt1b | -
Transport of Octadecenoyl Coenzyme A into Mitochondrial Matrix (reversible) | Coenzyme A + Octadecenoyl Carnitine (Hypothetical, Position Of Double Bond Unknown) => L-Carnitine + Octadecenoyl Coenzyme A | cytoplasm | - | Cpt1b | -
Transport of Octadecenoyl Coenzyme A into Mitochondrial Matrix | L-Carnitine + Octadecenoyl Coenzyme A => Coenzyme A + Octadecenoyl Carnitine (Hypothetical, Position Of Double Bond Unknown) | cytoplasm | - | Cpt1c | -
Transport of Octadecenoyl Coenzyme A into Mitochondrial Matrix (reversible) | Coenzyme A + Octadecenoyl Carnitine (Hypothetical, Position Of Double Bond Unknown) => L-Carnitine + Octadecenoyl Coenzyme A | cytoplasm | - | Cpt1c | -
Carnitine fatty-acyl transferase | L-Carnitine + Pentadecanoyl Coenzyme A => Coenzyme A + Pentadecanoylcarnitine | cytoplasm | - | Cpt1b | -
Carnitine fatty-acyl transferase (reversible) | Coenzyme A + Pentadecanoylcarnitine => L-Carnitine + Pentadecanoyl Coenzyme A | cytoplasm | - | Cpt1b | -
Carnitine fatty-acyl transferase | L-Carnitine + Pentadecanoyl Coenzyme A => Coenzyme A + Pentadecanoylcarnitine | cytoplasm | - | Cpt1a | -
Carnitine fatty-acyl transferase (reversible) | Coenzyme A + Pentadecanoylcarnitine => L-Carnitine + Pentadecanoyl Coenzyme A | cytoplasm | - | Cpt1a | -
Carnitine fatty-acyl transferase | L-Carnitine + Pentadecanoyl Coenzyme A => Coenzyme A + Pentadecanoylcarnitine | cytoplasm | - | Cpt1c | -
Carnitine fatty-acyl transferase (reversible) | Coenzyme A + Pentadecanoylcarnitine => L-Carnitine + Pentadecanoyl Coenzyme A | cytoplasm | - | Cpt1c | -
Carnitine fatty-acyl transferase | R Total 3 Coenzyme A + L-Carnitine => R Total 3 Carnitine + Coenzyme A | cytoplasm | - | Cpt1b | -
Carnitine fatty-acyl transferase (reversible) | R Total 3 Carnitine + Coenzyme A => R Total 3 Coenzyme A + L-Carnitine | cytoplasm | - | Cpt1b | -
Carnitine fatty-acyl transferase | R Total 3 Coenzyme A + L-Carnitine => R Total 3 Carnitine + Coenzyme A | cytoplasm | - | Cpt1a | -
Carnitine fatty-acyl transferase (reversible) | R Total 3 Carnitine + Coenzyme A => R Total 3 Coenzyme A + L-Carnitine | cytoplasm | - | Cpt1a | -
Carnitine fatty-acyl transferase | R Total 3 Coenzyme A + L-Carnitine => R Total 3 Carnitine + Coenzyme A | cytoplasm | - | Cpt1c | -
Carnitine fatty-acyl transferase (reversible) | R Total 3 Carnitine + Coenzyme A => R Total 3 Coenzyme A + L-Carnitine | cytoplasm | - | Cpt1c | -
Carnitine O-palmitoyltransferase | L-Carnitine + Stearidonoyl Coenzyme A => Coenzyme A + 6Z,9Z,12Z,15Z-Octadecatetraenoylcarnitine | cytoplasm | - | Cpt1b | -
Carnitine O-palmitoyltransferase (reversible) | Coenzyme A + 6Z,9Z,12Z,15Z-Octadecatetraenoylcarnitine => L-Carnitine + Stearidonoyl Coenzyme A | cytoplasm | - | Cpt1b | -
Carnitine O-palmitoyltransferase | L-Carnitine + Stearidonoyl Coenzyme A => Coenzyme A + 6Z,9Z,12Z,15Z-Octadecatetraenoylcarnitine | cytoplasm | - | Cpt1c | -
Carnitine O-palmitoyltransferase (reversible) | Coenzyme A + 6Z,9Z,12Z,15Z-Octadecatetraenoylcarnitine => L-Carnitine + Stearidonoyl Coenzyme A | cytoplasm | - | Cpt1c | -
Carnitine O-palmitoyltransferase | L-Carnitine + Stearidonoyl Coenzyme A => Coenzyme A + 6Z,9Z,12Z,15Z-Octadecatetraenoylcarnitine | cytoplasm | - | Cpt1a | -
Carnitine O-palmitoyltransferase (reversible) | Coenzyme A + 6Z,9Z,12Z,15Z-Octadecatetraenoylcarnitine => L-Carnitine + Stearidonoyl Coenzyme A | cytoplasm | - | Cpt1a | -
Carnitine O-palmitoyltransferase | L-Carnitine + (9Z,12Z,15Z,18Z,21Z)-Tetracosapentaenoyl Coenzyme A => Coenzyme A + 9Z,12Z,15Z,18Z,21Z-Tetracosapentaenoylcarnitine | cytoplasm | - | Cpt1b | -
Carnitine O-palmitoyltransferase (reversible) | Coenzyme A + 9Z,12Z,15Z,18Z,21Z-Tetracosapentaenoylcarnitine => L-Carnitine + (9Z,12Z,15Z,18Z,21Z)-Tetracosapentaenoyl Coenzyme A | cytoplasm | - | Cpt1b | -
Carnitine O-palmitoyltransferase | L-Carnitine + (9Z,12Z,15Z,18Z,21Z)-Tetracosapentaenoyl Coenzyme A => Coenzyme A + 9Z,12Z,15Z,18Z,21Z-Tetracosapentaenoylcarnitine | cytoplasm | - | Cpt1c | -
Carnitine O-palmitoyltransferase (reversible) | Coenzyme A + 9Z,12Z,15Z,18Z,21Z-Tetracosapentaenoylcarnitine => L-Carnitine + (9Z,12Z,15Z,18Z,21Z)-Tetracosapentaenoyl Coenzyme A | cytoplasm | - | Cpt1c | -
Carnitine O-palmitoyltransferase | L-Carnitine + (9Z,12Z,15Z,18Z,21Z)-Tetracosapentaenoyl Coenzyme A => Coenzyme A + 9Z,12Z,15Z,18Z,21Z-Tetracosapentaenoylcarnitine | cytoplasm | - | Cpt1a | -
Carnitine O-palmitoyltransferase (reversible) | Coenzyme A + 9Z,12Z,15Z,18Z,21Z-Tetracosapentaenoylcarnitine => L-Carnitine + (9Z,12Z,15Z,18Z,21Z)-Tetracosapentaenoyl Coenzyme A | cytoplasm | - | Cpt1a | -
Carnitine O-palmitoyltransferase | L-Carnitine + Tetracosa-6,9,12,15,18-All-Cis-Pentaenoyl Coenzyme A => Coenzyme A + 6Z,9Z,12Z,15Z,18Z-Tetracosapentaenoylcarnitine | cytoplasm | - | Cpt1b | -
Carnitine O-palmitoyltransferase (reversible) | Coenzyme A + 6Z,9Z,12Z,15Z,18Z-Tetracosapentaenoylcarnitine => L-Carnitine + Tetracosa-6,9,12,15,18-All-Cis-Pentaenoyl Coenzyme A | cytoplasm | - | Cpt1b | -
Carnitine O-palmitoyltransferase | L-Carnitine + Tetracosa-6,9,12,15,18-All-Cis-Pentaenoyl Coenzyme A => Coenzyme A + 6Z,9Z,12Z,15Z,18Z-Tetracosapentaenoylcarnitine | cytoplasm | - | Cpt1c | -
Carnitine O-palmitoyltransferase (reversible) | Coenzyme A + 6Z,9Z,12Z,15Z,18Z-Tetracosapentaenoylcarnitine => L-Carnitine + Tetracosa-6,9,12,15,18-All-Cis-Pentaenoyl Coenzyme A | cytoplasm | - | Cpt1c | -
Carnitine O-palmitoyltransferase | L-Carnitine + Tetracosa-6,9,12,15,18-All-Cis-Pentaenoyl Coenzyme A => Coenzyme A + 6Z,9Z,12Z,15Z,18Z-Tetracosapentaenoylcarnitine | cytoplasm | - | Cpt1a | -
Carnitine O-palmitoyltransferase (reversible) | Coenzyme A + 6Z,9Z,12Z,15Z,18Z-Tetracosapentaenoylcarnitine => L-Carnitine + Tetracosa-6,9,12,15,18-All-Cis-Pentaenoyl Coenzyme A | cytoplasm | - | Cpt1a | -
Carnitine O-palmitoyltransferase | L-Carnitine + (9Z,12Z,15Z,18Z)-Tetracosatetraenoyl Coenzyme A => Coenzyme A + 9Z,12Z,15Z,18Z-Tetracosatetraenoylcarnitine | cytoplasm | - | Cpt1b | -
Carnitine O-palmitoyltransferase (reversible) | Coenzyme A + 9Z,12Z,15Z,18Z-Tetracosatetraenoylcarnitine => L-Carnitine + (9Z,12Z,15Z,18Z)-Tetracosatetraenoyl Coenzyme A | cytoplasm | - | Cpt1b | -
Carnitine O-palmitoyltransferase | L-Carnitine + (9Z,12Z,15Z,18Z)-Tetracosatetraenoyl Coenzyme A => Coenzyme A + 9Z,12Z,15Z,18Z-Tetracosatetraenoylcarnitine | cytoplasm | - | Cpt1c | -
Carnitine O-palmitoyltransferase (reversible) | Coenzyme A + 9Z,12Z,15Z,18Z-Tetracosatetraenoylcarnitine => L-Carnitine + (9Z,12Z,15Z,18Z)-Tetracosatetraenoyl Coenzyme A | cytoplasm | - | Cpt1c | -
Carnitine O-palmitoyltransferase | L-Carnitine + (9Z,12Z,15Z,18Z)-Tetracosatetraenoyl Coenzyme A => Coenzyme A + 9Z,12Z,15Z,18Z-Tetracosatetraenoylcarnitine | cytoplasm | - | Cpt1a | -
Carnitine O-palmitoyltransferase (reversible) | Coenzyme A + 9Z,12Z,15Z,18Z-Tetracosatetraenoylcarnitine => L-Carnitine + (9Z,12Z,15Z,18Z)-Tetracosatetraenoyl Coenzyme A | cytoplasm | - | Cpt1a | -
Carnitine O-palmitoyltransferase | L-Carnitine + Eicosa-5,8,11,14,17-All-Cis-Pentaenoyl Coenzyme A => Coenzyme A + 5Z,8Z,11Z,14Z,17Z-Eicosapentaenoylcarnitine | cytoplasm | - | Cpt1b | -
Carnitine O-palmitoyltransferase (reversible) | Coenzyme A + 5Z,8Z,11Z,14Z,17Z-Eicosapentaenoylcarnitine => L-Carnitine + Eicosa-5,8,11,14,17-All-Cis-Pentaenoyl Coenzyme A | cytoplasm | - | Cpt1b | -
Carnitine O-palmitoyltransferase | L-Carnitine + Eicosa-5,8,11,14,17-All-Cis-Pentaenoyl Coenzyme A => Coenzyme A + 5Z,8Z,11Z,14Z,17Z-Eicosapentaenoylcarnitine | cytoplasm | - | Cpt1c | -
Carnitine O-palmitoyltransferase (reversible) | Coenzyme A + 5Z,8Z,11Z,14Z,17Z-Eicosapentaenoylcarnitine => L-Carnitine + Eicosa-5,8,11,14,17-All-Cis-Pentaenoyl Coenzyme A | cytoplasm | - | Cpt1c | -
Carnitine O-palmitoyltransferase | L-Carnitine + Eicosa-5,8,11,14,17-All-Cis-Pentaenoyl Coenzyme A => Coenzyme A + 5Z,8Z,11Z,14Z,17Z-Eicosapentaenoylcarnitine | cytoplasm | - | Cpt1a | -
Carnitine O-palmitoyltransferase (reversible) | Coenzyme A + 5Z,8Z,11Z,14Z,17Z-Eicosapentaenoylcarnitine => L-Carnitine + Eicosa-5,8,11,14,17-All-Cis-Pentaenoyl Coenzyme A | cytoplasm | - | Cpt1a | -
Carnitine O-palmitoyltransferase | L-Carnitine + Myristoyl Coenzyme A => Coenzyme A + Tetradecenoylcarnitine(5) | cytoplasm | - | Cpt1a | -
Transport of myristoyl carnitine into extra cellular space | Tetradecenoylcarnitine(5) [cytoplasm] => Tetradecenoylcarnitine(5) [extracellular] | several | - | - | -
Carnitine O-palmitoyltransferase (reversible) | Coenzyme A + Tetradecenoylcarnitine(5) => L-Carnitine + Myristoyl Coenzyme A | cytoplasm | - | Cpt1a | -
Carnitine O-palmitoyltransferase | L-Carnitine + Myristoyl Coenzyme A => Coenzyme A + Tetradecenoylcarnitine(5) | cytoplasm | - | Cpt1b | -
Carnitine O-palmitoyltransferase (reversible) | Coenzyme A + Tetradecenoylcarnitine(5) => L-Carnitine + Myristoyl Coenzyme A | cytoplasm | - | Cpt1b | -
Carnitine O-palmitoyltransferase | L-Carnitine + Myristoyl Coenzyme A => Coenzyme A + Tetradecenoylcarnitine(5) | cytoplasm | - | Cpt1c | -
Carnitine O-palmitoyltransferase (reversible) | Coenzyme A + Tetradecenoylcarnitine(5) => L-Carnitine + Myristoyl Coenzyme A | cytoplasm | - | Cpt1c | -
Carnitine O-palmitoyltransferase | L-Carnitine + 11Z-Octadecenoyl Coenzyme A => Coenzyme A + Octadecenoylcarnitine(7) | cytoplasm | - | Cpt1a | -
Carnitine O-palmitoyltransferase (reversible) | Coenzyme A + Octadecenoylcarnitine(7) => L-Carnitine + 11Z-Octadecenoyl Coenzyme A | cytoplasm | - | Cpt1a | -
Carnitine O-palmitoyltransferase | L-Carnitine + 11Z-Octadecenoyl Coenzyme A => Coenzyme A + Octadecenoylcarnitine(7) | cytoplasm | - | Cpt1c | -
Carnitine O-palmitoyltransferase (reversible) | Coenzyme A + Octadecenoylcarnitine(7) => L-Carnitine + 11Z-Octadecenoyl Coenzyme A | cytoplasm | - | Cpt1c | -
Carnitine O-palmitoyltransferase | L-Carnitine + 11Z-Octadecenoyl Coenzyme A => Coenzyme A + Octadecenoylcarnitine(7) | cytoplasm | - | Cpt1b | -
Carnitine O-palmitoyltransferase (reversible) | Coenzyme A + Octadecenoylcarnitine(7) => L-Carnitine + 11Z-Octadecenoyl Coenzyme A | cytoplasm | - | Cpt1b | -
Palmitoyl Coenzyme A:L-Carnitine O-Palmitoyltransferase | L-Carnitine + Proton + Malonyl Coenzyme A => Malonyl-Carnitin + Coenzyme A | cytoplasm | - | Cpt1a and Cpt2 | -
Palmitoyl Coenzyme A:L-Carnitine O-Palmitoyltransferase (reversible) | Malonyl-Carnitin + Coenzyme A => L-Carnitine + Proton + Malonyl Coenzyme A | cytoplasm | - | Cpt1a and Cpt2 | -
Active transport (reversible) | L-Carnitine [cytoplasm] + Propanoyl Coenzyme A [mitochondrion] => L-Carnitine [mitochondrion] + Propanoyl Coenzyme A [cytoplasm] | several | - | - | -
Heptadecanoate transport into the mitochondria (reversible) | L-Carnitine + Heptadecanoyl Coenzyme A => Coenzyme A + Heptadecanoylcarnitine | mitochondrion | - | Cpt2 | -
Heptadecanoate transport into the mitochondria | Coenzyme A + Heptadecanoylcarnitine => L-Carnitine + Heptadecanoyl Coenzyme A | mitochondrion | - | Cpt2 | -
Carnitine transferase (reversible) | L-Carnitine + (6Z,9Z)-Octadecadienoyl Coenzyme A => Coenzyme A + 6Z,9Z-Octadecadienoylcarnitine | mitochondrion | - | Cpt2 | -
Carnitine transferase | Coenzyme A + 6Z,9Z-Octadecadienoylcarnitine => L-Carnitine + (6Z,9Z)-Octadecadienoyl Coenzyme A | mitochondrion | - | Cpt2 | -
Carnitine transferase (reversible) | L-Carnitine + Linoleic Coenzyme A => Coenzyme A + Linoleyl Carnitine | mitochondrion | - | Cpt2 | -
Carnitine transferase | Coenzyme A + Linoleyl Carnitine => L-Carnitine + Linoleic Coenzyme A | mitochondrion | - | Cpt2 | -
Carnitine transferase (reversible) | L-Carnitine + Alpha-Linolenoyl Coenzyme A => Coenzyme A + Alpha-Linolenyl Carnitine | mitochondrion | - | Cpt2 | -
Carnitine transferase | Coenzyme A + Alpha-Linolenyl Carnitine => L-Carnitine + Alpha-Linolenoyl Coenzyme A | mitochondrion | - | Cpt2 | -
Carnitine transferase (reversible) | L-Carnitine + Gamma-Linolenoyl Coenzyme A => Coenzyme A + Gamma-Linolenoylcarnitine | mitochondrion | - | Cpt2 | -
Carnitine transferase | Coenzyme A + Gamma-Linolenoylcarnitine => L-Carnitine + Gamma-Linolenoyl Coenzyme A | mitochondrion | - | Cpt2 | -
Transport of 11-Octadecenoyl Carnitine into the Mitochondrial Matrix (reversible) | L-Carnitine + 11-Octadecenoyl Coenzyme A => Coenzyme A + 11-Octadecenoyl Carnitine | mitochondrion | - | Cpt2 | -
Transport of 11-octadecenoyl carnitine into the mitochondrial matrix (reversible) | 11-Octadecenoyl Carnitine [mitochondrion] => 11-Octadecenoyl Carnitine [cytoplasm] | several | - | Slc25a20 | -
Transport of 11-octadecenoyl carnitine into the mitochondrial matrix | 11-Octadecenoyl Carnitine [cytoplasm] => 11-Octadecenoyl Carnitine [mitochondrion] | several | - | Slc25a20 | -
Transport of 11-Octadecenoyl Carnitine into the Mitochondrial Matrix | Coenzyme A + 11-Octadecenoyl Carnitine => L-Carnitine + 11-Octadecenoyl Coenzyme A | mitochondrion | - | Cpt2 | -
Transport of Octadecenoyl Coenzyme A into Mitochondrial Matrix (reversible) | L-Carnitine + Octadecenoyl Coenzyme A => Coenzyme A + Octadecenoyl Carnitine (Hypothetical, Position Of Double Bond Unknown) | mitochondrion | - | Cpt2 | -
Transport of Octadecenoyl Coenzyme A into Mitochondrial Matrix | Coenzyme A + Octadecenoyl Carnitine (Hypothetical, Position Of Double Bond Unknown) => L-Carnitine + Octadecenoyl Coenzyme A | mitochondrion | - | Cpt2 | -
Pentadecanoate transport into the mitochondria (reversible) | L-Carnitine + Pentadecanoyl Coenzyme A => Coenzyme A + Pentadecanoylcarnitine | mitochondrion | - | Cpt2 | -
Pentadecanoate transport into the mitochondria | Coenzyme A + Pentadecanoylcarnitine => L-Carnitine + Pentadecanoyl Coenzyme A | mitochondrion | - | Cpt2 | -
R group transport into the mitochondria (reversible) | R Total 3 Coenzyme A + L-Carnitine => R Total 3 Carnitine + Coenzyme A | mitochondrion | - | Cpt2 | -
R group transport into the mitochondria | R Total 3 Carnitine + Coenzyme A => R Total 3 Coenzyme A + L-Carnitine | mitochondrion | - | Cpt2 | -
Carnitine transferase (reversible) | L-Carnitine + Stearidonoyl Coenzyme A => Coenzyme A + 6Z,9Z,12Z,15Z-Octadecatetraenoylcarnitine | mitochondrion | - | Cpt2 | -
Carnitine transferase | Coenzyme A + 6Z,9Z,12Z,15Z-Octadecatetraenoylcarnitine => L-Carnitine + Stearidonoyl Coenzyme A | mitochondrion | - | Cpt2 | -
Carnitine transferase (reversible) | L-Carnitine + (9Z,12Z,15Z,18Z,21Z)-Tetracosapentaenoyl Coenzyme A => Coenzyme A + 9Z,12Z,15Z,18Z,21Z-Tetracosapentaenoylcarnitine | mitochondrion | - | Cpt2 | -
Carnitine transferase | Coenzyme A + 9Z,12Z,15Z,18Z,21Z-Tetracosapentaenoylcarnitine => L-Carnitine + (9Z,12Z,15Z,18Z,21Z)-Tetracosapentaenoyl Coenzyme A | mitochondrion | - | Cpt2 | -
Carnitine transferase (reversible) | L-Carnitine + Tetracosa-6,9,12,15,18-All-Cis-Pentaenoyl Coenzyme A => Coenzyme A + 6Z,9Z,12Z,15Z,18Z-Tetracosapentaenoylcarnitine | mitochondrion | - | Cpt2 | -
Carnitine transferase | Coenzyme A + 6Z,9Z,12Z,15Z,18Z-Tetracosapentaenoylcarnitine => L-Carnitine + Tetracosa-6,9,12,15,18-All-Cis-Pentaenoyl Coenzyme A | mitochondrion | - | Cpt2 | -
Carnitine transferase (reversible) | L-Carnitine + (9Z,12Z,15Z,18Z)-Tetracosatetraenoyl Coenzyme A => Coenzyme A + 9Z,12Z,15Z,18Z-Tetracosatetraenoylcarnitine | mitochondrion | - | Cpt2 | -
Carnitine transferase | Coenzyme A + 9Z,12Z,15Z,18Z-Tetracosatetraenoylcarnitine => L-Carnitine + (9Z,12Z,15Z,18Z)-Tetracosatetraenoyl Coenzyme A | mitochondrion | - | Cpt2 | -
Carnitine transferase (reversible) | L-Carnitine + Eicosa-5,8,11,14,17-All-Cis-Pentaenoyl Coenzyme A => Coenzyme A + 5Z,8Z,11Z,14Z,17Z-Eicosapentaenoylcarnitine | mitochondrion | - | Cpt2 | -
Carnitine transferase | Coenzyme A + 5Z,8Z,11Z,14Z,17Z-Eicosapentaenoylcarnitine => L-Carnitine + Eicosa-5,8,11,14,17-All-Cis-Pentaenoyl Coenzyme A | mitochondrion | - | Cpt2 | -
Carnitine transferase (reversible) | L-Carnitine + Myristoyl Coenzyme A => Coenzyme A + Tetradecenoylcarnitine(5) | mitochondrion | - | Cpt2 | -
Carnitine transferase | Coenzyme A + Tetradecenoylcarnitine(5) => L-Carnitine + Myristoyl Coenzyme A | mitochondrion | - | Cpt2 | -
Palmitoyl Coenzyme A:L-Carnitine O-Palmitoyltransferase | L-Carnitine + Proton + Malonyl Coenzyme A => Malonyl-Carnitin + Coenzyme A | mitochondrion | - | Cpt1a and Cpt2 | -
Palmitoyl Coenzyme A:L-Carnitine O-Palmitoyltransferase (reversible) | Malonyl-Carnitin + Coenzyme A => L-Carnitine + Proton + Malonyl Coenzyme A | mitochondrion | - | Cpt1a and Cpt2 | -
Octanoyl-CoA:L-carnitine O-octanoyltransferase EC:2.3.1.137 (reversible) | L-Carnitine + Octanoyl Coenzyme A (N-C8:0 Coenzyme A) => Octanoyl Carnitine + Coenzyme A | mitochondrion | - | Crot | -
Octanoyl-CoA:L-carnitine O-octanoyltransferase EC:2.3.1.137 | Octanoyl Carnitine + Coenzyme A => L-Carnitine + Octanoyl Coenzyme A (N-C8:0 Coenzyme A) | mitochondrion | - | Crot | -
Active transport | L-Carnitine [mitochondrion] + Propanoyl Coenzyme A [cytoplasm] => L-Carnitine [cytoplasm] + Propanoyl Coenzyme A [mitochondrion] | several | - | - | -
Trans-Oct-2-Enoyl Coenzyme A Reductase | Nicotinamide Adenine Dinucleotide Phosphate + Octanoyl Coenzyme A (N-C8:0 Coenzyme A) => (2E)-Octenoyl Coenzyme A + Proton + Nicotinamide Adenine Dinucleotide Phosphate - Reduced | mitochondrion | - | Mecr | -
Acyl-CoA Oxidase | Octanoyl Coenzyme A (N-C8:0 Coenzyme A) + Ubiquinone-10 => (2E)-Octenoyl Coenzyme A + Ubiquinol-10 | mitochondrion | - | Acox3 | -
Acyl-CoA Oxidase | Octanoyl Coenzyme A (N-C8:0 Coenzyme A) + Ubiquinone-10 => (2E)-Octenoyl Coenzyme A + Ubiquinol-10 | mitochondrion | - | Acox1 | -
Beta oxidation of long chain fatty acid | Coenzyme A + Flavin Adenine Dinucleotide Oxidized + Water + Nicotinamide Adenine Dinucleotide + Myristoyl Coenzyme A => Acetyl Coenzyme A + Lauroyl Coenzyme A + Flavin Adenine Dinucleotide Reduced + Proton + Nicotinamide Adenine Dinucleotide - Reduced | mitochondrion | - | Acadvl and Hadha and Hadhb | -
Beta oxidation of long chain fatty acid | 6 Coenzyme A + 6 Flavin Adenine Dinucleotide Oxidized + 6 Water + 6 Nicotinamide Adenine Dinucleotide + Myristoyl Coenzyme A => 7 Acetyl Coenzyme A + 6 Flavin Adenine Dinucleotide Reduced + 6 Proton + 6 Nicotinamide Adenine Dinucleotide - Reduced | mitochondrion | - | Acads | -
Beta oxidation of long chain fatty acid | 6 Coenzyme A + 6 Flavin Adenine Dinucleotide Oxidized + 6 Water + 6 Nicotinamide Adenine Dinucleotide + Myristoyl Coenzyme A => 7 Acetyl Coenzyme A + 6 Flavin Adenine Dinucleotide Reduced + 6 Proton + 6 Nicotinamide Adenine Dinucleotide - Reduced | mitochondrion | - | Acadm | -
Fatty Acid Beta Oxidation (C14->C14Oh), Mitochondrial | Flavin Adenine Dinucleotide Oxidized + Water + Myristoyl Coenzyme A => (S)-3-Hydroxytetradecanoyl Coenzyme A + Flavin Adenine Dinucleotide Reduced | mitochondrion | - | Acadvl and Hadha | -